# Cardiolipin Biosynthesis CL(18:0/18:1(9Z)/20:1(11Z)/22:0) (SMP0081344, PW082360)

Organism: Arabidopsis thaliana
Category: Metabolite Pathway / Metabolic

## Summary
Cardiolipin (CL) is an important component of the inner mitochondrial membrane, and it is essential for the optimal function of numerous enzymes that are involved in mitochondrial energy metabolism (Wikipedia). Cardiolipin biosynthesis occurs mainly in the mitochondria. All membrane-localized enzymes are coloured dark green in the image. First, dihydroxyacetone phosphate (or glycerone phosphate) from glycolysis is used by the chloroplastic enzyme glycerol-3-phosphate dehydrogenase [NAD(+)] to synthesize sn-glycerol 3-phosphate. Second, the mitochondrial enzyme glycerol-3-phosphate acyltransferase esterifies an acyl-group to the sn-1 position of sn-glycerol 3-phosphate to form 1-acyl-sn-glycerol 3-phosphate (lysophosphatidic acid or LPA). Third, the enzyme 1-acyl-sn-glycerol-3-phosphate acyltransferase converts LPA into phosphatidic acid (PA or 1,2-diacyl-sn-glycerol 3-phosphate) by esterifying an acyl-group to the sn-2 position of the glycerol backbone. PA is then transferred to the inner mitochondrial membrane to continue cardiolipin synthesis. Fourth, magnesium-dependent phosphatidate cytidylyltransferase catalyzes the conversion of PA into CDP-diacylglycerol. Fifth, CDP-diacylglycerol--glycerol-3-phosphate 3-phosphatidyltransferase synthesizes phosphatidylglycerophosphate (PGP). Sixth, phosphatidylglycerophosphatase and protein-tyrosine phosphatase dephosphorylates PGP to form phosphatidylglycerol (PG). Last, cardiolipin synthase catalyzes the synthesis of cardiolipin by transferring a phosphatidyl group from a second CDP-diacylglycerol to PG. It requires a divalent metal cation cofactor.

## Proteins
Cardiolipin synthase (CMP-forming), mitochondrial (CLS, Q93YW7); Phosphatidate cytidylyltransferase 1 (CDS1, O04928); 1-acyl-sn-glycerol-3-phosphate acyltransferase 3 (LPAT3, Q9SYC8); Putative dual specificity protein phosphatase DSP8 (AT2G35680, Q9ZQP1); glycerol-3-phosphate acyltransferase 1 (GPAT1, Q9SHJ5); CDP-diacylglycerol--glycerol-3-phosphate 3-phosphatidyltransferase 1, chloroplastic (PGP1, O80952); Glycerol-3-phosphate dehydrogenase [NAD(+)] 1, chloroplastic (DHAPRD, Q9SCX9)

## Metabolites
CDP-DG(18:0/18:1(9Z)); CDP-DG(20:1(11Z)/22:0); CL(18:0/18:1(9Z)/20:1(11Z)/22:0); Coenzyme A; Cytidine monophosphate; Cytidine triphosphate; Dihydroxyacetone phosphate; Glycerol 3-phosphate; Hydrogen Ion; LPA(18:0/0:0); NAD; NADH; Oleoyl-CoA; PA(18:0/18:1(9Z)); PG(18:0/18:1(9Z)); PGP(18:0/18:1(9Z)); Phosphate; Pyrophosphate; Stearoyl-CoA; Water

## Reactions
1. NADH + Dihydroxyacetone phosphate + Hydrogen Ion => NAD + Glycerol 3-phosphate; catalyst: Glycerol-3-phosphate dehydrogenase [NAD(+)], chloroplastic (DHAPRD)
2. Stearoyl-CoA + Glycerol 3-phosphate => Coenzyme A + LPA(18:0/0:0); catalyst: glycerol-3-phosphate acyltransferase 1 (GPAT1)
3. LPA(18:0/0:0) + Oleoyl-CoA => Coenzyme A + PA(18:0/18:1(9Z)); catalyst: 1-acyl-sn-glycerol-3-phosphate acyltransferase 3 (LPAT3)
4. Transport: PA(18:0/18:1(9Z)) [Mitochondrial Outer Membrane] => PA(18:0/18:1(9Z)) [Mitochondrial Inner Membrane]
5. Cytidine triphosphate + PA(18:0/18:1(9Z)) => CDP-DG(18:0/18:1(9Z)) + Pyrophosphate; catalyst: Phosphatidate cytidylyltransferase 1 (CDS1); EC 2.7.7.41
6. CDP-DG(18:0/18:1(9Z)) + Glycerol 3-phosphate => Cytidine monophosphate + PGP(18:0/18:1(9Z)); catalyst: CDP-diacylglycerol--glycerol-3-phosphate 3-phosphatidyltransferase 1, chloroplastic (PGP1); EC 2.7.8.5
7. Water + PGP(18:0/18:1(9Z)) => PG(18:0/18:1(9Z)) + Phosphate; catalyst: Putative dual specificity protein phosphatase DSP8 (AT2G35680)
8. PG(18:0/18:1(9Z)) + CDP-DG(20:1(11Z)/22:0) => CL(18:0/18:1(9Z)/20:1(11Z)/22:0) + Cytidine monophosphate; catalyst: Cardiolipin synthase (CMP-forming), mitochondrial (CLS)

## Linked pathways
Glycolysis via Dihydroxyacetone phosphate

## References
PMID 22409430, PMID 22303259, PMID 9628582, PMID 27862469, PMID 14593172, PMID 12897259, PMID 11130712, PMID 14993207, PMID 9085581, PMID 12068104, PMID 10617197